A KEGG organism pathway
Organism: Pseudomyxococcus hansupus (Prokaryotes > Bacteria > Myxococcota > Pseudomyxococcus)
Derived from the reference map by orthology, which does not show that the pathway is active here.
Only part of this genome's gene assignments is listed here. (part 1 of 8)

Reaction sequence 1:
(1) Palmitoyl-CoA <=> trans-Hexadec-2-enoyl-CoA. Palmitoyl-CoA + FAD <=> trans-Hexadec-2-enoyl-CoA + FADH2 (R01279, EC 1.3.3.6, 1.3.8.7, 1.3.8.8). Catalysed by acyl-CoA oxidase: A176_000458; acyl-CoA dehydrogenase: A176_000975, A176_001001, A176_003958, A176_004664, A176_006932; long-chain-acyl-CoA dehydrogenase: A176_007566.
(2) trans-Hexadec-2-enoyl-CoA <=> (S)-3-Hydroxyhexadecanoyl-CoA. (S)-3-Hydroxyhexadecanoyl-CoA <=> trans-Hexadec-2-enoyl-CoA + H2O (R04738, EC 4.2.1.17). Catalysed by 3-hydroxyacyl-CoA dehydrogenase / enoyl-CoA hydratase / 3-hydroxybutyryl-CoA epimerase: A176_001538, A176_007568.
(3) (S)-3-Hydroxyhexadecanoyl-CoA <=> 3-Oxopalmitoyl-CoA. (S)-3-Hydroxyhexadecanoyl-CoA + NAD+ <=> 3-Oxopalmitoyl-CoA + NADH + H+ (R04737, EC 1.1.1.35). Catalysed by 3-hydroxyacyl-CoA dehydrogenase / enoyl-CoA hydratase / 3-hydroxybutyryl-CoA epimerase: A176_001538, A176_007568; 3-hydroxyacyl-CoA dehydrogenase: A176_001739.
(4) 3-Oxopalmitoyl-CoA <=> Tetradecanoyl-CoA + Acetyl-CoA. Tetradecanoyl-CoA + Acetyl-CoA <=> CoA + 3-Oxopalmitoyl-CoA (R03991, EC 2.3.1.16). Catalysed by acetyl-CoA acyltransferase: A176_001537, A176_001740.
(5) Tetradecanoyl-CoA <=> trans-Tetradec-2-enoyl-CoA. Tetradecanoyl-CoA + FAD <=> trans-Tetradec-2-enoyl-CoA + FADH2 (R03990, EC 1.3.3.6, 1.3.8.7, 1.3.8.8). Catalysed by acyl-CoA oxidase: A176_000458; acyl-CoA dehydrogenase: A176_000975, A176_001001, A176_003958, A176_004664, A176_006932; long-chain-acyl-CoA dehydrogenase: A176_007566.
(6) trans-Tetradec-2-enoyl-CoA <=> (S)-3-Hydroxytetradecanoyl-CoA. (S)-3-Hydroxytetradecanoyl-CoA <=> trans-Tetradec-2-enoyl-CoA + H2O (R04740, EC 4.2.1.17). Catalysed by 3-hydroxyacyl-CoA dehydrogenase / enoyl-CoA hydratase / 3-hydroxybutyryl-CoA epimerase: A176_001538, A176_007568.
(7) (S)-3-Hydroxytetradecanoyl-CoA <=> 3-Oxotetradecanoyl-CoA. (S)-3-Hydroxytetradecanoyl-CoA + NAD+ <=> 3-Oxotetradecanoyl-CoA + NADH (R04739, EC 1.1.1.35). Catalysed by 3-hydroxyacyl-CoA dehydrogenase / enoyl-CoA hydratase / 3-hydroxybutyryl-CoA epimerase: A176_001538, A176_007568; 3-hydroxyacyl-CoA dehydrogenase: A176_001739.
(8) 3-Oxotetradecanoyl-CoA <=> Lauroyl-CoA + Acetyl-CoA. Lauroyl-CoA + Acetyl-CoA <=> CoA + 3-Oxotetradecanoyl-CoA (R03858, EC 2.3.1.16). Catalysed by acetyl-CoA acyltransferase: A176_001537, A176_001740.
(9) Lauroyl-CoA <=> 2-trans-Dodecenoyl-CoA. Lauroyl-CoA + FAD <=> 2-trans-Dodecenoyl-CoA + FADH2 (R03857, EC 1.3.3.6, 1.3.8.7, 1.3.8.8). Catalysed by acyl-CoA oxidase: A176_000458; acyl-CoA dehydrogenase: A176_000975, A176_001001, A176_003958, A176_004664, A176_006932; long-chain-acyl-CoA dehydrogenase: A176_007566.
(10) 2-trans-Dodecenoyl-CoA <=> (S)-3-Hydroxydodecanoyl-CoA. (S)-3-Hydroxydodecanoyl-CoA <=> 2-trans-Dodecenoyl-CoA + H2O (R04170, EC 4.2.1.17). Catalysed by 3-hydroxyacyl-CoA dehydrogenase / enoyl-CoA hydratase / 3-hydroxybutyryl-CoA epimerase: A176_001538, A176_007568.
(11) (S)-3-Hydroxydodecanoyl-CoA <=> 3-Oxododecanoyl-CoA. (S)-3-Hydroxydodecanoyl-CoA + NAD+ <=> 3-Oxododecanoyl-CoA + NADH + H+ (R04741, EC 1.1.1.35). Catalysed by 3-hydroxyacyl-CoA dehydrogenase / enoyl-CoA hydratase / 3-hydroxybutyryl-CoA epimerase: A176_001538, A176_007568; 3-hydroxyacyl-CoA dehydrogenase: A176_001739.
(12) 3-Oxododecanoyl-CoA <=> Decanoyl-CoA + Acetyl-CoA. Decanoyl-CoA + Acetyl-CoA <=> CoA + 3-Oxododecanoyl-CoA (R04742, EC 2.3.1.16). Catalysed by acetyl-CoA acyltransferase: A176_001537, A176_001740.
(13) Decanoyl-CoA <=> trans-Dec-2-enoyl-CoA. Decanoyl-CoA + FAD <=> trans-Dec-2-enoyl-CoA + FADH2 (R04754, EC 1.3.3.6, 1.3.8.7, 1.3.8.8). Catalysed by acyl-CoA oxidase: A176_000458; acyl-CoA dehydrogenase: A176_000975, A176_001001, A176_003958, A176_004664, A176_006932; long-chain-acyl-CoA dehydrogenase: A176_007566.
(14) trans-Dec-2-enoyl-CoA <=> (S)-Hydroxydecanoyl-CoA. (S)-Hydroxydecanoyl-CoA <=> trans-Dec-2-enoyl-CoA + H2O (R04744, EC 4.2.1.17). Catalysed by 3-hydroxyacyl-CoA dehydrogenase / enoyl-CoA hydratase / 3-hydroxybutyryl-CoA epimerase: A176_001538, A176_007568.
(15) (S)-Hydroxydecanoyl-CoA <=> 3-Oxodecanoyl-CoA. (S)-Hydroxydecanoyl-CoA + NAD+ <=> 3-Oxodecanoyl-CoA + NADH + H+ (R04743, EC 1.1.1.35). Catalysed by 3-hydroxyacyl-CoA dehydrogenase: A176_001739.
(16) 3-Oxodecanoyl-CoA <=> Octanoyl-CoA + Acetyl-CoA. Octanoyl-CoA + Acetyl-CoA <=> CoA + 3-Oxodecanoyl-CoA (R03778, EC 2.3.1.16). Catalysed by acetyl-CoA acyltransferase: A176_001537, A176_001740.
(17) Octanoyl-CoA <=> trans-Oct-2-enoyl-CoA. Octanoyl-CoA + FAD <=> trans-Oct-2-enoyl-CoA + FADH2 (R03777, EC 1.3.3.6, 1.3.8.7, 1.3.8.8). Catalysed by acyl-CoA oxidase: A176_000458; acyl-CoA dehydrogenase: A176_000975, A176_001001, A176_003958, A176_004664, A176_006932; long-chain-acyl-CoA dehydrogenase: A176_007566.
(18) trans-Oct-2-enoyl-CoA <=> (S)-3-Hydroxyoctanoyl-CoA. (S)-3-Hydroxyoctanoyl-CoA <=> trans-Oct-2-enoyl-CoA + H2O (R04746, EC 4.2.1.17). Catalysed by 3-hydroxyacyl-CoA dehydrogenase / enoyl-CoA hydratase / 3-hydroxybutyryl-CoA epimerase: A176_001538, A176_007568.
(19) (S)-3-Hydroxyoctanoyl-CoA <=> 3-Oxooctanoyl-CoA. (S)-3-Hydroxyoctanoyl-CoA + NAD+ <=> 3-Oxooctanoyl-CoA + NADH + H+ (R04745, EC 1.1.1.35). Catalysed by 3-hydroxyacyl-CoA dehydrogenase / enoyl-CoA hydratase / 3-hydroxybutyryl-CoA epimerase: A176_001538, A176_007568; 3-hydroxyacyl-CoA dehydrogenase: A176_001739.
(20) 3-Oxooctanoyl-CoA <=> Hexanoyl-CoA + Acetyl-CoA. Hexanoyl-CoA + Acetyl-CoA <=> CoA + 3-Oxooctanoyl-CoA (R04747, EC 2.3.1.16). Catalysed by acetyl-CoA acyltransferase: A176_001537, A176_001740.
(21) Hexanoyl-CoA <=> trans-Hex-2-enoyl-CoA. Hexanoyl-CoA + FAD <=> trans-Hex-2-enoyl-CoA + FADH2 (R04751, EC 1.3.3.6, 1.3.8.1, 1.3.8.7, 1.3.8.8). Catalysed by acyl-CoA oxidase: A176_000458; butyryl-CoA dehydrogenase: A176_003133; acyl-CoA dehydrogenase: A176_000975, A176_001001, A176_003958, A176_004664, A176_006932; long-chain-acyl-CoA dehydrogenase: A176_007566.
(22) trans-Hex-2-enoyl-CoA <=> (S)-Hydroxyhexanoyl-CoA. (S)-Hydroxyhexanoyl-CoA <=> trans-Hex-2-enoyl-CoA + H2O (R04749, EC 4.2.1.17). Catalysed by 3-hydroxyacyl-CoA dehydrogenase / enoyl-CoA hydratase / 3-hydroxybutyryl-CoA epimerase: A176_001538, A176_007568.
(23) (S)-Hydroxyhexanoyl-CoA <=> 3-Oxohexanoyl-CoA. (S)-Hydroxyhexanoyl-CoA + NAD+ <=> 3-Oxohexanoyl-CoA + NADH + H+ (R04748, EC 1.1.1.35). Catalysed by 3-hydroxyacyl-CoA dehydrogenase / enoyl-CoA hydratase / 3-hydroxybutyryl-CoA epimerase: A176_001538, A176_007568; 3-hydroxyacyl-CoA dehydrogenase: A176_001739.
(24) 3-Oxohexanoyl-CoA <=> Butanoyl-CoA + Acetyl-CoA. Acetyl-CoA + Butanoyl-CoA <=> CoA + 3-Oxohexanoyl-CoA (R01177, EC 2.3.1.16, 2.3.1.9). Catalysed by acetyl-CoA C-acetyltransferase: A176_003138, A176_007567; acetyl-CoA acyltransferase: A176_001537, A176_001740.
(25) Butanoyl-CoA <=> Crotonoyl-CoA. Butanoyl-CoA + FAD <=> FADH2 + Crotonoyl-CoA (R01175, EC 1.3.3.6, 1.3.8.1, 1.3.8.7). Catalysed by acyl-CoA oxidase: A176_000458; butyryl-CoA dehydrogenase: A176_003133; acyl-CoA dehydrogenase: A176_000975, A176_001001, A176_003958, A176_004664, A176_006932.
(26) Crotonoyl-CoA <=> (S)-3-Hydroxybutanoyl-CoA. (S)-3-Hydroxybutanoyl-CoA <=> Crotonoyl-CoA + H2O (R03026, EC 4.2.1.150, 4.2.1.17). Catalysed by short-chain-enoyl-CoA hydratase: A176_003131, A176_004316; 3-hydroxyacyl-CoA dehydrogenase / enoyl-CoA hydratase / 3-hydroxybutyryl-CoA epimerase: A176_001538, A176_007568.
(27) (S)-3-Hydroxybutanoyl-CoA <=> Acetoacetyl-CoA. (S)-3-Hydroxybutanoyl-CoA + NAD+ <=> Acetoacetyl-CoA + NADH + H+ (R01975, EC 1.1.1.35). Catalysed by 3-hydroxyacyl-CoA dehydrogenase / enoyl-CoA hydratase / 3-hydroxybutyryl-CoA epimerase: A176_001538, A176_007568; 3-hydroxyacyl-CoA dehydrogenase: A176_001739.
(28) Acetoacetyl-CoA <=> Acetyl-CoA. 2 Acetyl-CoA <=> CoA + Acetoacetyl-CoA (R00238, EC 2.3.1.16, 2.3.1.9). Catalysed by acetyl-CoA C-acetyltransferase: A176_003138, A176_007567; acetyl-CoA acyltransferase: A176_001537, A176_001740.

Reaction sequence 2:
(1) Acetyl-CoA + Oxaloacetate <=> Citrate. Citrate + CoA <=> Acetyl-CoA + H2O + Oxaloacetate (R00351, EC 2.3.3.1). Catalysed by citrate synthase: A176_003392.
(2) Citrate <=> Isocitrate. Citrate <=> cis-Aconitate + H2O (R01325, EC 4.2.1.3). Catalysed by aconitate hydratase A / 2-methylisocitrate dehydratase: A176_005640. Then: Isocitrate <=> cis-Aconitate + H2O (R01900, EC 4.2.1.3). Catalysed by aconitate hydratase A / 2-methylisocitrate dehydratase: A176_005640. Alternatively: Citrate <=> Isocitrate (R01324, EC 4.2.1.3). Catalysed by aconitate hydratase A / 2-methylisocitrate dehydratase: A176_005640.
(3) Isocitrate <=> 2-Oxoglutarate. Isocitrate + NADP+ <=> Oxalosuccinate + NADPH + H+ (R01899, EC 1.1.1.42). Catalysed by isocitrate dehydrogenase: A176_003374. Then: Oxalosuccinate <=> 2-Oxoglutarate + CO2 (R00268, EC 1.1.1.42). Catalysed by isocitrate dehydrogenase: A176_003374. Alternatively: Isocitrate + NADP+ <=> 2-Oxoglutarate + CO2 + NADPH + H+ (R00267, EC 1.1.1.42). Catalysed by isocitrate dehydrogenase: A176_003374. Alternatively: Isocitrate + NAD+ <=> 2-Oxoglutarate + CO2 + NADH + H+ (R00709, EC 1.1.1.41). Catalysed by isocitrate dehydrogenase (NAD+): A176_000564.
(4) 2-Oxoglutarate + Enzyme N6-(lipoyl)lysine => [Dihydrolipoyllysine-residue succinyltransferase] S-succinyldihydrolipoyllysine. 2-Oxoglutarate + Thiamin diphosphate <=> 3-Carboxy-1-hydroxypropyl-ThPP + CO2 (R00621, EC 1.2.4.2). Catalysed by 2-oxoglutarate dehydrogenase E1 component: A176_000861. Then: 3-Carboxy-1-hydroxypropyl-ThPP + Enzyme N6-(lipoyl)lysine <=> [Dihydrolipoyllysine-residue succinyltransferase] S-succinyldihydrolipoyllysine + Thiamin diphosphate (R03316, EC 1.2.4.2). Catalysed by 2-oxoglutarate dehydrogenase E1 component: A176_000861. Alternatively: 2-Oxoglutarate + Enzyme N6-(lipoyl)lysine <=> [Dihydrolipoyllysine-residue succinyltransferase] S-succinyldihydrolipoyllysine + CO2 (R01700, EC 1.2.4.2). Catalysed by 2-oxoglutarate dehydrogenase E1 component: A176_000861.
(5) [Dihydrolipoyllysine-residue succinyltransferase] S-succinyldihydrolipoyllysine => Succinyl-CoA + Enzyme N6-(dihydrolipoyl)lysine. Succinyl-CoA + Enzyme N6-(dihydrolipoyl)lysine <=> CoA + [Dihydrolipoyllysine-residue succinyltransferase] S-succinyldihydrolipoyllysine (R02570, EC 2.3.1.61). Catalysed by 2-oxoglutarate dehydrogenase E2 component (dihydrolipoamide succinyltransferase): A176_000860.
(6) Enzyme N6-(dihydrolipoyl)lysine <=> Enzyme N6-(lipoyl)lysine. Enzyme N6-(dihydrolipoyl)lysine + NAD+ <=> Enzyme N6-(lipoyl)lysine + NADH + H+ (R07618, EC 1.8.1.4). Catalysed by dihydrolipoyl dehydrogenase: A176_002681.
(7) Succinyl-CoA <=> Succinate. ATP + Succinate + CoA <=> ADP + Orthophosphate + Succinyl-CoA (R00405, EC 6.2.1.5). Catalysed by succinyl-CoA synthetase alpha subunit: A176_003368; succinyl-CoA synthetase beta subunit: A176_003369.
(8) Succinate <=> Fumarate. Quinone + Succinate <=> Hydroquinone + Fumarate (R02164, EC 1.3.5.1). Catalysed by succinate dehydrogenase flavoprotein subunit: A176_003372; succinate dehydrogenase iron-sulfur subunit: A176_003371; succinate dehydrogenase cytochrome b subunit: A176_005896.
(9) Fumarate <=> (S)-Malate. (S)-Malate <=> Fumarate + H2O (R01082, EC 4.2.1.2). Catalysed by fumarate hydratase, class I: A176_003851; fumarate hydratase, class II: A176_000450.
(10) (S)-Malate <=> Oxaloacetate. (S)-Malate + NAD+ <=> Oxaloacetate + NADH + H+ (R00342, EC 1.1.1.37). Catalysed by malate dehydrogenase: A176_003373.

Reaction sequence 3:
(1) beta-D-Glucose 6-phosphate <=> D-Glucono-1,5-lactone 6-phosphate. beta-D-Glucose 6-phosphate + NADP+ <=> D-Glucono-1,5-lactone 6-phosphate + NADPH + H+ (R02736, EC 1.1.1.363, 1.1.1.49). Catalysed by glucose-6-phosphate 1-dehydrogenase: A176_006024. Alternatively: beta-D-Glucose 6-phosphate + NAD+ <=> D-Glucono-1,5-lactone 6-phosphate + NADH + H+ (R10907, EC 1.1.1.363). Catalysed by glucose-6-phosphate 1-dehydrogenase: A176_006024.
(2) D-Glucono-1,5-lactone 6-phosphate <=> 6-Phospho-D-gluconate. D-Glucono-1,5-lactone 6-phosphate + H2O <=> 6-Phospho-D-gluconate (R02035, EC 3.1.1.31). Catalysed by 6-phosphogluconolactonase: A176_006025.
(3) 6-Phospho-D-gluconate <=> D-Ribulose 5-phosphate. 6-Phospho-D-gluconate + NADP+ <=> D-Ribulose 5-phosphate + CO2 + NADPH + H+ (R01528, EC 1.1.1.44). Catalysed by 6-phosphogluconate dehydrogenase: A176_006026. Alternatively: 6-Phospho-D-gluconate + NAD+ <=> D-Ribulose 5-phosphate + CO2 + NADH + H+ (R10221, EC 1.1.1.343). Catalysed by 6-phosphogluconate dehydrogenase: A176_006026.
(4) D-Ribulose 5-phosphate <=> D-Xylulose 5-phosphate (R01529, EC 5.1.3.1). Catalysed by ribulose-phosphate 3-epimerase: A176_000603.
(5) From the product of step 3: D-Ribulose 5-phosphate <=> D-Ribose 5-phosphate. D-Ribose 5-phosphate <=> D-Ribulose 5-phosphate (R01056, EC 5.3.1.6). Catalysed by ribose 5-phosphate isomerase A: A176_001462; ribose 5-phosphate isomerase B: A176_002125.
(6) D-Ribose 5-phosphate + D-Xylulose 5-phosphate <=> Sedoheptulose 7-phosphate + D-Glyceraldehyde 3-phosphate. Sedoheptulose 7-phosphate + D-Glyceraldehyde 3-phosphate <=> D-Ribose 5-phosphate + D-Xylulose 5-phosphate (R01641, EC 2.2.1.1). Catalysed by transketolase: A176_003863, A176_007168.
(7) Sedoheptulose 7-phosphate + D-Glyceraldehyde 3-phosphate <=> D-Erythrose 4-phosphate + D-Fructose 6-phosphate (R08575, EC 2.2.1.2). Catalysed by transaldolase: A176_000974, A176_003864.
(8) D-Erythrose 4-phosphate + D-Xylulose 5-phosphate <=> D-Fructose 6-phosphate + D-Glyceraldehyde 3-phosphate. D-Fructose 6-phosphate + D-Glyceraldehyde 3-phosphate <=> D-Erythrose 4-phosphate + D-Xylulose 5-phosphate (R01067, EC 2.2.1.1). Catalysed by transketolase: A176_003863, A176_007168.
(9) D-Fructose 6-phosphate <=> alpha-D-Glucose 6-phosphate. alpha-D-Glucose 6-phosphate <=> D-Fructose 6-phosphate (R13199, EC 5.3.1.9). Catalysed by glucose-6-phosphate isomerase: A176_007649.
(10) alpha-D-Glucose 6-phosphate <=> beta-D-Glucose 6-phosphate (R02739, EC 5.3.1.9). Catalysed by glucose-6-phosphate isomerase: A176_007649.

Reaction sequence 4:
(1) 5-Phospho-alpha-D-ribose 1-diphosphate + L-Glutamine <=> 5-Phosphoribosylamine. 5-Phosphoribosylamine + Diphosphate + L-Glutamate <=> L-Glutamine + 5-Phospho-alpha-D-ribose 1-diphosphate + H2O (R01072, EC 2.4.2.14). Catalysed by amidophosphoribosyltransferase: A176_005864.
(2) 5-Phosphoribosylamine <=> 5'-Phosphoribosylglycinamide. ATP + 5-Phosphoribosylamine + Glycine <=> ADP + Orthophosphate + 5'-Phosphoribosylglycinamide (R04144, EC 6.3.4.13). Catalysed by phosphoribosylamine---glycine ligase: A176_004094.
(3) 5'-Phosphoribosylglycinamide <=> 5'-Phosphoribosyl-N-formylglycinamide. 10-Formyltetrahydrofolate + 5'-Phosphoribosylglycinamide <=> Tetrahydrofolate + 5'-Phosphoribosyl-N-formylglycinamide (R04325, EC 2.1.2.2). Catalysed by phosphoribosylglycinamide formyltransferase 1: A176_004328.
(4) 5'-Phosphoribosyl-N-formylglycinamide <=> 2-(Formamido)-N1-(5'-phosphoribosyl)acetamidine. ATP + 5'-Phosphoribosyl-N-formylglycinamide + L-Glutamine + H2O <=> ADP + Orthophosphate + 2-(Formamido)-N1-(5'-phosphoribosyl)acetamidine + L-Glutamate (R04463, EC 6.3.5.3). Catalysed by phosphoribosylformylglycinamidine synthase: A176_004696.
(5) 2-(Formamido)-N1-(5'-phosphoribosyl)acetamidine <=> Aminoimidazole ribotide. ATP + 2-(Formamido)-N1-(5'-phosphoribosyl)acetamidine <=> ADP + Orthophosphate + Aminoimidazole ribotide (R04208, EC 6.3.3.1). Catalysed by phosphoribosylformylglycinamidine cyclo-ligase: A176_004327.
(6) Aminoimidazole ribotide <=> 5-Carboxyamino-1-(5-phospho-D-ribosyl)imidazole. ATP + Aminoimidazole ribotide + HCO3- <=> ADP + Orthophosphate + 5-Carboxyamino-1-(5-phospho-D-ribosyl)imidazole (R07404, EC 6.3.4.18). Catalysed by 5-(carboxyamino)imidazole ribonucleotide synthase: A176_004507.
(7) 5-Carboxyamino-1-(5-phospho-D-ribosyl)imidazole <=> 1-(5-Phospho-D-ribosyl)-5-amino-4-imidazolecarboxylate (R07405, EC 5.4.99.18). Catalysed by 5-(carboxyamino)imidazole ribonucleotide mutase: A176_004506.
(8) 1-(5-Phospho-D-ribosyl)-5-amino-4-imidazolecarboxylate <=> 1-(5'-Phosphoribosyl)-5-amino-4-(N-succinocarboxamide)-imidazole. ATP + 1-(5-Phospho-D-ribosyl)-5-amino-4-imidazolecarboxylate + L-Aspartate <=> ADP + Orthophosphate + 1-(5'-Phosphoribosyl)-5-amino-4-(N-succinocarboxamide)-imidazole (R04591, EC 6.3.2.6). Catalysed by phosphoribosylaminoimidazole-succinocarboxamide synthase: A176_004918.
(9) 1-(5'-Phosphoribosyl)-5-amino-4-(N-succinocarboxamide)-imidazole <=> 1-(5'-Phosphoribosyl)-5-amino-4-imidazolecarboxamide. 1-(5'-Phosphoribosyl)-5-amino-4-(N-succinocarboxamide)-imidazole <=> Fumarate + 1-(5'-Phosphoribosyl)-5-amino-4-imidazolecarboxamide (R04559, EC 4.3.2.2). Catalysed by adenylosuccinate lyase: A176_004919.
(10) 1-(5'-Phosphoribosyl)-5-amino-4-imidazolecarboxamide <=> 1-(5'-Phosphoribosyl)-5-formamido-4-imidazolecarboxamide. 10-Formyltetrahydrofolate + 1-(5'-Phosphoribosyl)-5-amino-4-imidazolecarboxamide <=> Tetrahydrofolate + 1-(5'-Phosphoribosyl)-5-formamido-4-imidazolecarboxamide (R04560, EC 2.1.2.3). Catalysed by phosphoribosylaminoimidazolecarboxamide formyltransferase / IMP cyclohydrolase: A176_004096.
(11) 1-(5'-Phosphoribosyl)-5-formamido-4-imidazolecarboxamide <=> IMP. IMP + H2O <=> 1-(5'-Phosphoribosyl)-5-formamido-4-imidazolecarboxamide (R01127, EC 3.5.4.10). Catalysed by phosphoribosylaminoimidazolecarboxamide formyltransferase / IMP cyclohydrolase: A176_004096.

Reaction sequence 5:
(1) L-Glutamate <=> L-Glutamyl-tRNA(Glu). tRNA(Glu) + L-Glutamate + ATP <=> L-Glutamyl-tRNA(Glu) + Diphosphate + AMP (R05578, EC 6.1.1.17). Catalysed by glutamyl-tRNA synthetase: A176_004355, A176_005718.
(2) L-Glutamyl-tRNA(Glu) <=> (S)-4-Amino-5-oxopentanoate. L-Glutamyl-tRNA(Glu) + NADPH + H+ <=> (S)-4-Amino-5-oxopentanoate + tRNA(Glu) + NADP+ (R04109, EC 1.2.1.70). Catalysed by glutamyl-tRNA reductase: A176_004379.
(3) (S)-4-Amino-5-oxopentanoate <=> 5-Aminolevulinate. 5-Aminolevulinate <=> (S)-4-Amino-5-oxopentanoate (R02272, EC 5.4.3.8). Catalysed by glutamate-1-semialdehyde 2,1-aminomutase: A176_006597.
(4) 5-Aminolevulinate <=> Porphobilinogen. 2 5-Aminolevulinate <=> Porphobilinogen + 2 H2O (R00036, EC 4.2.1.24). Catalysed by porphobilinogen synthase: A176_002797.
(5) Porphobilinogen <=> Hydroxymethylbilane. 4 Porphobilinogen + H2O <=> Hydroxymethylbilane + 4 Ammonia (R00084, EC 2.5.1.61). Catalysed by hydroxymethylbilane synthase: A176_004378.
(6) Hydroxymethylbilane <=> Uroporphyrinogen III. Hydroxymethylbilane <=> Uroporphyrinogen III + H2O (R03165, EC 4.2.1.75). Catalysed by uroporphyrinogen-III synthase: A176_004377.
(7) Uroporphyrinogen III <=> Coproporphyrinogen III. Uroporphyrinogen III <=> Coproporphyrinogen III + 4 CO2 (R03197, EC 4.1.1.37). Catalysed by uroporphyrinogen decarboxylase: A176_001536.
(8) Coproporphyrinogen III <=> Protoporphyrinogen IX. Coproporphyrinogen III + Oxygen <=> Protoporphyrinogen IX + 2 CO2 + 2 H2O (R03220, EC 1.3.3.3). Catalysed by coproporphyrinogen III oxidase: A176_000085. Alternatively: Coproporphyrinogen III + 2 S-Adenosyl-L-methionine <=> Protoporphyrinogen IX + 2 CO2 + 2 L-Methionine + 2 5'-Deoxyadenosine (R06895, EC 1.3.98.3). Catalysed by oxygen-independent coproporphyrinogen III oxidase: A176_001408, A176_004126.
(9) Protoporphyrinogen IX <=> Protoporphyrin. Protoporphyrinogen IX + 3 Oxygen <=> Protoporphyrin + 3 Hydrogen peroxide (R03222, EC 1.3.3.4). Catalysed by protoporphyrinogen/coproporphyrinogen III oxidase: A176_005707.
(10) Protoporphyrin <=> Heme. Protoporphyrin + Fe2+ <=> Heme + 2 H+ (R00310, EC 4.98.1.1). Catalysed by protoporphyrin/coproporphyrin ferrochelatase: A176_005445.

Reaction sequence 6:
(1) 5-Phospho-alpha-D-ribose 1-diphosphate <=> 1-(5-Phospho-D-ribosyl)-ATP. 1-(5-Phospho-D-ribosyl)-ATP + Diphosphate <=> ATP + 5-Phospho-alpha-D-ribose 1-diphosphate (R01071, EC 2.4.2.17). Catalysed by ATP phosphoribosyltransferase: A176_002670.
(2) 1-(5-Phospho-D-ribosyl)-ATP <=> Phosphoribosyl-AMP. 1-(5-Phospho-D-ribosyl)-ATP + H2O <=> Phosphoribosyl-AMP + Diphosphate (R04035, EC 3.6.1.31). Catalysed by phosphoribosyl-AMP cyclohydrolase / phosphoribosyl-ATP pyrophosphohydrolase: A176_002678.
(3) Phosphoribosyl-AMP <=> 5-(5-Phospho-D-ribosylaminoformimino)-1-(5-phosphoribosyl)-imidazole-4-carboxamide. Phosphoribosyl-AMP + H2O <=> 5-(5-Phospho-D-ribosylaminoformimino)-1-(5-phosphoribosyl)-imidazole-4-carboxamide (R04037, EC 3.5.4.19). Catalysed by phosphoribosyl-AMP cyclohydrolase / phosphoribosyl-ATP pyrophosphohydrolase: A176_002678.
(4) 5-(5-Phospho-D-ribosylaminoformimino)-1-(5-phosphoribosyl)-imidazole-4-carboxamide <=> N-(5'-Phospho-D-1'-ribulosylformimino)-5-amino-1-(5''-phospho-D-ribosyl)-4-imidazolecarboxamide (R04640, EC 5.3.1.16). Catalysed by phosphoribosyl isomerase A: A176_002674.
(5) N-(5'-Phospho-D-1'-ribulosylformimino)-5-amino-1-(5''-phospho-D-ribosyl)-4-imidazolecarboxamide <=> D-erythro-1-(Imidazol-4-yl)glycerol 3-phosphate. N-(5'-Phospho-D-1'-ribulosylformimino)-5-amino-1-(5''-phospho-D-ribosyl)-4-imidazolecarboxamide + L-Glutamine <=> D-erythro-1-(Imidazol-4-yl)glycerol 3-phosphate + 1-(5'-Phosphoribosyl)-5-amino-4-imidazolecarboxamide + L-Glutamate (R04558, EC 4.3.2.10). Catalysed by imidazole glycerol-phosphate synthase subunit HisF: A176_002676; imidazole glycerol-phosphate synthase subunit HisH: A176_002673.
(6) D-erythro-1-(Imidazol-4-yl)glycerol 3-phosphate <=> 3-(Imidazol-4-yl)-2-oxopropyl phosphate. D-erythro-1-(Imidazol-4-yl)glycerol 3-phosphate <=> 3-(Imidazol-4-yl)-2-oxopropyl phosphate + H2O (R03457, EC 4.2.1.19). Catalysed by imidazoleglycerol-phosphate dehydratase: A176_002675.
(7) 3-(Imidazol-4-yl)-2-oxopropyl phosphate <=> L-Histidinol phosphate. L-Histidinol phosphate + 2-Oxoglutarate <=> 3-(Imidazol-4-yl)-2-oxopropyl phosphate + L-Glutamate (R03243, EC 2.6.1.9). Catalysed by histidinol-phosphate aminotransferase: A176_002672, A176_002870.
(8) L-Histidinol phosphate <=> L-Histidinol. L-Histidinol phosphate + H2O <=> L-Histidinol + Orthophosphate (R03013, EC 3.1.3.15). Catalysed by histidinol-phosphatase: A176_002677.
(9) L-Histidinol <=> L-Histidinal. L-Histidinol + NAD+ <=> L-Histidinal + NADH + H+ (R03012, EC 1.1.1.23). Catalysed by histidinol dehydrogenase: A176_002671.
(10) L-Histidinal <=> L-Histidine. L-Histidinal + H2O + NAD+ <=> L-Histidine + NADH + H+ (R01163, EC 1.1.1.23). Catalysed by histidinol dehydrogenase: A176_002671.

Reaction sequence 7:
(1) alpha-D-Glucose <=> alpha-D-Glucose 6-phosphate. ATP + alpha-D-Glucose <=> ADP + alpha-D-Glucose 6-phosphate (R01786, EC 2.7.1.2). Catalysed by glucokinase: A176_000388, A176_005929.
(2) alpha-D-Glucose 6-phosphate <=> D-Fructose 6-phosphate. Reaction R13199 (A176_007649), as in step 9 of reaction sequence 3.
(3) D-Fructose 6-phosphate <=> D-Fructose 1,6-bisphosphate. ATP + D-Fructose 6-phosphate <=> ADP + D-Fructose 1,6-bisphosphate (R00756, EC 2.7.1.11). Catalysed by 6-phosphofructokinase 2: A176_004671; ATP-dependent phosphofructokinase / diphosphate-dependent phosphofructokinase: A176_000530, A176_002891.
(4) D-Fructose 1,6-bisphosphate <=> Glycerone phosphate + D-Glyceraldehyde 3-phosphate (R01068, EC 4.1.2.13). Catalysed by fructose-bisphosphate aldolase, class I: A176_003191.
(5) Glycerone phosphate <=> D-Glyceraldehyde 3-phosphate. D-Glyceraldehyde 3-phosphate <=> Glycerone phosphate (R01015, EC 5.3.1.1). Catalysed by triosephosphate isomerase (TIM): A176_004198.
(6) D-Glyceraldehyde 3-phosphate <=> 3-Phospho-D-glyceroyl phosphate. D-Glyceraldehyde 3-phosphate + Orthophosphate + NAD+ <=> 3-Phospho-D-glyceroyl phosphate + NADH + H+ (R01061, EC 1.2.1.12). Catalysed by glyceraldehyde 3-phosphate dehydrogenase (phosphorylating): A176_004200.
(7) 3-Phospho-D-glyceroyl phosphate <=> 3-Phospho-D-glycerate. ATP + 3-Phospho-D-glycerate <=> ADP + 3-Phospho-D-glyceroyl phosphate (R01512, EC 2.7.2.3). Catalysed by phosphoglycerate kinase: A176_004199.
(8) 3-Phospho-D-glycerate <=> 2-Phospho-D-glycerate. 2-Phospho-D-glycerate <=> 3-Phospho-D-glycerate (R01518, EC 5.4.2.11, 5.4.2.12). Catalysed by 2,3-bisphosphoglycerate-dependent phosphoglycerate mutase: A176_001411; 2,3-bisphosphoglycerate-independent phosphoglycerate mutase: A176_004337, A176_005754; 2,3-bisphosphoglycerate-dependent phosphoglycerate mutase: A176_004466.
(9) 2-Phospho-D-glycerate <=> Phosphoenolpyruvate. 2-Phospho-D-glycerate <=> Phosphoenolpyruvate + H2O (R00658, EC 4.2.1.11). Catalysed by enolase 1/2/3: A176_002445.
(10) Phosphoenolpyruvate <=> Pyruvate. ATP + Pyruvate <=> ADP + Phosphoenolpyruvate (R00200, EC 2.7.1.40). Catalysed by pyruvate kinase: A176_000601, A176_003399.

Reaction sequence 8:
(1) L-Aspartate <=> 4-Phospho-L-aspartate. ATP + L-Aspartate <=> ADP + 4-Phospho-L-aspartate (R00480, EC 2.7.2.4). Catalysed by aspartate kinase: A176_002007, A176_003458; bifunctional aspartokinase / homoserine dehydrogenase 1: A176_004771, A176_006006.
(2) 4-Phospho-L-aspartate <=> L-Aspartate 4-semialdehyde. L-Aspartate 4-semialdehyde + Orthophosphate + NADP+ <=> 4-Phospho-L-aspartate + NADPH + H+ (R02291, EC 1.2.1.11). Catalysed by aspartate-semialdehyde dehydrogenase: A176_003956, A176_004479.
(3) L-Aspartate 4-semialdehyde <=> (2S,4S)-4-Hydroxy-2,3,4,5-tetrahydrodipicolinate. L-Aspartate 4-semialdehyde + Pyruvate <=> (2S,4S)-4-Hydroxy-2,3,4,5-tetrahydrodipicolinate + H2O (R10147, EC 4.3.3.7). Catalysed by 4-hydroxy-tetrahydrodipicolinate synthase: A176_000968.
(4) (2S,4S)-4-Hydroxy-2,3,4,5-tetrahydrodipicolinate <=> 2,3,4,5-Tetrahydrodipicolinate. 2,3,4,5-Tetrahydrodipicolinate + NAD+ + H2O <=> (2S,4S)-4-Hydroxy-2,3,4,5-tetrahydrodipicolinate + NADH + H+ (R04198, EC 1.17.1.8). Catalysed by 4-hydroxy-tetrahydrodipicolinate reductase: A176_000969. Alternatively: 2,3,4,5-Tetrahydrodipicolinate + NADP+ + H2O <=> (2S,4S)-4-Hydroxy-2,3,4,5-tetrahydrodipicolinate + NADPH + H+ (R04199, EC 1.17.1.8). Catalysed by 4-hydroxy-tetrahydrodipicolinate reductase: A176_000969.
(5) 2,3,4,5-Tetrahydrodipicolinate <=> N-Succinyl-2-L-amino-6-oxoheptanedioate. Succinyl-CoA + 2,3,4,5-Tetrahydrodipicolinate + H2O <=> CoA + N-Succinyl-2-L-amino-6-oxoheptanedioate (R04365, EC 2.3.1.117). Catalysed by 2,3,4,5-tetrahydropyridine-2,6-dicarboxylate N-succinyltransferase: A176_000065.
(6) N-Succinyl-2-L-amino-6-oxoheptanedioate <=> N-Succinyl-LL-2,6-diaminoheptanedioate. N-Succinyl-LL-2,6-diaminoheptanedioate + 2-Oxoglutarate <=> N-Succinyl-2-L-amino-6-oxoheptanedioate + L-Glutamate (R04475, EC 2.6.1.17). Catalysed by acetylornithine/N-succinyldiaminopimelate aminotransferase: A176_003995, A176_004233; N-succinyldiaminopimelate aminotransferase: A176_003183.
(7) N-Succinyl-LL-2,6-diaminoheptanedioate <=> LL-2,6-Diaminoheptanedioate. N-Succinyl-LL-2,6-diaminoheptanedioate + H2O <=> Succinate + LL-2,6-Diaminoheptanedioate (R02734, EC 3.5.1.18). Catalysed by succinyl-diaminopimelate desuccinylase: A176_000067.
(8) LL-2,6-Diaminoheptanedioate <=> meso-2,6-Diaminoheptanedioate (R02735, EC 5.1.1.7). Catalysed by diaminopimelate epimerase: A176_001830.
(9) meso-2,6-Diaminoheptanedioate <=> L-Lysine. meso-2,6-Diaminoheptanedioate <=> L-Lysine + CO2 (R00451, EC 4.1.1.20). Catalysed by diaminopimelate decarboxylase: A176_000967, A176_004685.

Reaction sequence 9 (genes listed for only part of it):
(1) L-Aspartate <=> 4-Phospho-L-aspartate. Reaction R00480 (A176_002007, A176_003458, A176_004771, A176_006006), as in step 1 of reaction sequence 8.
(2) 4-Phospho-L-aspartate <=> L-Aspartate 4-semialdehyde. Reaction R02291 (A176_003956, A176_004479), as in step 2 of reaction sequence 8.
(3) L-Aspartate 4-semialdehyde <=> L-Homoserine. L-Homoserine + NAD+ <=> L-Aspartate 4-semialdehyde + NADH + H+ (R01773, EC 1.1.1.3). Catalysed by bifunctional aspartokinase / homoserine dehydrogenase 1: A176_004771, A176_006006. Alternatively: L-Homoserine + NADP+ <=> L-Aspartate 4-semialdehyde + NADPH + H+ (R01775, EC 1.1.1.3). Catalysed by bifunctional aspartokinase / homoserine dehydrogenase 1: A176_004771, A176_006006.
(4) L-Homoserine <=> O-Succinyl-L-homoserine. Succinyl-CoA + L-Homoserine <=> CoA + O-Succinyl-L-homoserine (R01777, EC 2.3.1.46). Catalysed by homoserine O-acetyltransferase/O-succinyltransferase: A176_000994.
(5) O-Succinyl-L-homoserine <=> L-Cystathionine. O-Succinyl-L-homoserine + L-Cysteine <=> L-Cystathionine + Succinate (R03260, EC 2.5.1.48). Catalysed by cystathionine gamma-synthase: A176_005034, A176_006007.
(6) From the product of step 3: L-Homoserine <=> O-Phospho-L-homoserine. ATP + L-Homoserine <=> ADP + O-Phospho-L-homoserine (R01771, EC 2.7.1.39). Catalysed by homoserine kinase type II: A176_004520.
(7) O-Phospho-L-homoserine <=> L-Cystathionine. Reaction R13363.
(8) L-Cystathionine <=> L-Homocysteine. L-Cystathionine + H2O <=> L-Homocysteine + Ammonia + Pyruvate (R01286, EC 4.4.1.13). Catalysed by cysteine-S-conjugate beta-lyase: A176_006008.
(9) L-Homocysteine <=> L-Methionine. 5-Methyltetrahydrofolate + L-Homocysteine <=> Tetrahydrofolate + L-Methionine (R00946, EC 2.1.1.13). Catalysed by 5-methyltetrahydrofolate--homocysteine methyltransferase: A176_005020.

Reaction sequence 10:
(1) ADP <=> dADP. dADP + Thioredoxin disulfide + H2O <=> Thioredoxin + ADP (R02017, EC 1.17.4.1). Catalysed by ribonucleoside-diphosphate reductase alpha chain: A176_001826, A176_004084; ribonucleoside-diphosphate reductase beta chain: A176_001825.
(2) dADP <=> dATP. ATP + dADP <=> ADP + dATP (R01137, EC 2.7.4.6). Catalysed by nucleoside-diphosphate kinase: A176_003367.
(3) New starting compound: GDP <=> dGDP. dGDP + Thioredoxin disulfide + H2O <=> GDP + Thioredoxin (R02019, EC 1.17.4.1). Catalysed by ribonucleoside-diphosphate reductase alpha chain: A176_001826, A176_004084; ribonucleoside-diphosphate reductase beta chain: A176_001825.
(4) dGDP <=> dGTP. ATP + dGDP <=> ADP + dGTP (R01857, EC 2.7.4.6). Catalysed by nucleoside-diphosphate kinase: A176_003367.
(5) New starting compound: CDP <=> dCDP. dCDP + Thioredoxin disulfide + H2O <=> Thioredoxin + CDP (R02024, EC 1.17.4.1). Catalysed by ribonucleoside-diphosphate reductase alpha chain: A176_001826, A176_004084; ribonucleoside-diphosphate reductase beta chain: A176_001825.
(6) dCDP <=> dCTP. ATP + dCDP <=> ADP + dCTP (R02326, EC 2.7.4.6). Catalysed by nucleoside-diphosphate kinase: A176_003367.

This pathway is Metabolic pathways - Pseudomyxococcus hansupus.
KEGG pathway mym01100
Class: Pathway map
